Fructose and mannose metabolism in Klebsiella pneumoniae UHKPC23
Subsystem of AGORA2 Klebsiella pneumoniae UHKPC23, a genome-scale metabolic model of Klebsiella pneumoniae UHKPC23, version 2.01. It holds 28 reactions and 64 genes.
Reactions are grouped by the subsystem they have in other AGORA2 strains.

1. ATP:D-allose 6-phosphotransferase
   D-Allose + ATP <=> ADP + D-Allose 6-phosphate + H+  (cytoplasm)
   Genes: WP_004150816.1

2. alpha-D-mannosyl-3-phosphoglycerate phosphohydrolase
   2-(alpha-D-Mannosyl)-3-phosphoglycerate + H2O <=> H+ + 2(alpha-D-Mannosyl)-D-glycerate + phosphate  (cytoplasm)
   Genes: WP_002895164.1

3. D-Fructose 2-phosphate phosphatase
   beta-D-Fructose 2-phosphate + H2O <=> D-Fructose + H+ + phosphate  (cytoplasm)
   Genes: WP_002911505.1

4. Hexokinase (D-Fructose:ATP), EC 2.7.1.1, 2.7.1.4
   ATP + D-Fructose => ADP + D-Fructose 6-phosphate + H+  (cytoplasm)

5. ADP:D-fructose-6-phosphate 1-phosphotransferase
   ADP + D-Fructose 6-phosphate <=> AMP + D-Fructose 1,6-bisphosphate + H+  (cytoplasm)
   Genes: WP_002886941.1 or WP_004153884.1 or HK30_RS04060 or HK30_RS06155 or HK30_RS23890 or HK30_RS09540 or WP_002882537.1

6. mannitol-1-phosphate 5-dehydrogenase, EC 1.1.1.17
   D-Mannitol 1-phosphate + NAD+ <=> D-Fructose 6-phosphate + H+ + NADH  (cytoplasm)
   Genes: WP_004152045.1 or HK30_RS08380 or WP_004152045.1 or HK30_RS08380

7. Mannose-6-Phosphate Isomerase, EC 5.3.1.8
   D-Mannose 6-phosphate <=> D-Fructose 6-phosphate  (cytoplasm)
   Genes: HK30_RS09910 or WP_002903312.1 or HK30_RS25055

8. sorbitol-6-phosphate dehydrogenase, EC 1.1.1.140
   NAD+ + D-Sorbitol 6-phosphate <=> D-Fructose 6-phosphate + H+ + NADH  (cytoplasm)
   Genes: HK30_RS03660 or HK30_RS22580 or WP_002884614.1 or HK30_RS03660 or HK30_RS22580 or WP_002884614.1

9. Ketohexokinase, EC 2.7.1.3
   ATP + D-Fructose => ADP + D-Fructose 1-phosphate + H+  (cytoplasm)
   Genes: HK30_RS06635

10. D-Fructose 1-Phosphate D-Glyceraldehyde-3-Phosphate-Lyase, EC 4.1.2.13
   D-Fructose 1-phosphate <=> Dihydroxyacetone phosphate + D-Glyceraldehyde  (cytoplasm)
   Genes: HK30_RS14765 or HK30_RS04055

11. L-fuculose 1-phosphate aldolase, EC 4.1.2.17
   L-Fuculose 1-phosphate <=> Dihydroxyacetone phosphate + (S)-lactaldehyde  (cytoplasm)
   Genes: HK30_RS10880 or HK30_RS21280

12. Rhamnulose-1-phosphate aldolase, EC 4.1.2.19
   L-Rhamnulose 1-phosphate <=> Dihydroxyacetone phosphate + (S)-lactaldehyde  (cytoplasm)
   Genes: HK30_RS11510 or WP_002882882.1

13. Triokinase, EC 2.7.1.28
   ATP + D-Glyceraldehyde => ADP + Glyceraldehyde 3-phosphate + H+  (cytoplasm)
   Genes: WP_002904836.1 or WP_002915222.1 or HK30_RS23040 or HK30_RS09730

14. D-mannitol dehydrogenase, EC 1.1.1.67, 1.1.1.11
   D-Mannitol + NAD+ <=> D-Fructose + H+ + NADH  (cytoplasm)
   Genes: WP_002912678.1 or HK30_RS02795

15. xylose isomerase, EC 5.3.1.5
   D-glucose <=> D-Fructose  (cytoplasm)
   Genes: WP_002891476.1 or HK30_RS11260 or WP_002914200.1 or WP_002922139.1 or HK30_RS08310 or WP_002923185.1 or WP_002884631.1 or HK30_RS03630

16. ATP:erythritol 4-phosphotransferase
   ATP + Erythritol <=> ADP + D-Erythritol 4-phosphate  (cytoplasm)
   Genes: HK30_RS08720 or WP_002922944.1

17. Fructose-2, 6-Bisphosphate 2-Phosphatase, EC 3.1.3.46
   beta-D-fructofuranose 2,6-bisphosphate(4-) + H2O => D-Fructose 6-phosphate + phosphate  (cytoplasm)
   Genes: HK30_RS04640 or HK30_RS11625

18. L-fucose isomerase, EC 5.3.1.25
   L-fucose <=> L-fuculose  (cytoplasm)
   Genes: WP_002915510.1 or HK30_RS10895

19. L-fuculokinase, EC 2.7.1.51
   ATP + L-fuculose => ADP + L-Fuculose 1-phosphate + H+  (cytoplasm)
   Genes: WP_004197968.1 or HK30_RS10900

20. Fucokinase, EC 2.7.1.52
   ATP + L-fucose => ADP + L-Fucose 1-phosphate + H+  (cytoplasm)
   Genes: WP_002912941.1 or WP_002917970.1 or HK30_RS02515

21. Hexokinase (D-Mannose:ATP), EC 2.7.1.1, 2.7.1.7
   ATP + D-Mannose => ADP + H+ + D-Mannose 6-phosphate  (cytoplasm)

22. Alpha-galactosidase (EC 3.2.1.22)
   H2O + mannotriose (beta-1,4) <=> D-Galactose + Melibiose  (cytoplasm)
   Genes: HK30_RS11470 or WP_004151861.1 or HK30_RS15025

23. L-rhamnose isomerase, EC 5.3.1.14
   L-Rhamnose <=> L-Rhamnulose  (cytoplasm)
   Genes: HK30_RS11515 or WP_004150375.1 or WP_004150375.1 or HK30_RS11515

24. rhamnulokinase, EC 2.7.1.5
   ATP + L-Rhamnulose => ADP + H+ + L-Rhamnulose 1-phosphate  (cytoplasm)
   Genes: WP_002882885.1 or HK30_RS11520

25. D-Sorbitol Dehydrogenase (D-Fructose Producing), EC 1.1.1.14, 1.1.1.15
   NAD+ + D-glucitol => D-Fructose + H+ + NADH  (cytoplasm)

26. D-Sorbitol oxidoreductase
   NADP+ + D-glucitol <=> H+ + NADPH + L-Sorbose  (cytoplasm)

27. salicylaldehyde:NAD+ oxidoreductase
   H2O + NAD+ + Salicylaldehyde <=> 2 H+ + NADH + Salicylic acid, o-Hydroxybenzoic acid  (cytoplasm)
   Genes: HK30_RS12615 or WP_002913227.1 or WP_002920570.1 or HK30_RS16505 or WP_004884666.1

28. L-sorbose 1-phosphate reductase, EC 1.1.1.-
   NADPH + L-Sorbose 1-phosphate <=> NADP+ + D-Sorbitol 6-phosphate  (cytoplasm)
   Genes: WP_002884587.1 or HK30_RS03685